A KEGG organism pathway
Organism: Serratia sp. FS14 (Prokaryotes > Bacteria > Enterobacteria > Serratia)
The steps and any description are KEGG's general ones. This genome's genes are matched to them by orthology.

Reaction sequence 1:
1. Acetyl-CoA <=> Acetyl phosphate. Acetyl-CoA + Orthophosphate <=> CoA + Acetyl phosphate (R00230, EC 2.3.1.8). Catalysed by phosphate acetyltransferase: L085_11550.
2. Acetyl phosphate <=> Acetate. ATP + Acetate <=> ADP + Acetyl phosphate (R00315, EC 2.7.2.1). Catalysed by acetate kinase: L085_11555.

Reaction sequence 2 (genes listed for only part of it):
1. Acetyl-CoA => Pyruvate. 2 Reduced ferredoxin + Acetyl-CoA + CO2 + 2 H+ <=> 2 Oxidized ferredoxin + Pyruvate + CoA (R01196, EC 1.2.7.1). Catalysed by pyruvate-ferredoxin/flavodoxin oxidoreductase: L085_15735. Alternatively: Pyruvate + CoA + Oxidized flavodoxin <=> Acetyl-CoA + CO2 + Reduced flavodoxin (R10866, EC 1.2.8.1). Catalysed by pyruvate-ferredoxin/flavodoxin oxidoreductase: L085_15735.
2. Pyruvate => Phosphoenolpyruvate. ATP + Pyruvate + H2O <=> AMP + Phosphoenolpyruvate + Orthophosphate (R00199, EC 2.7.9.2). Catalysed by pyruvate, water dikinase: L085_17750.
3. Phosphoenolpyruvate => Oxaloacetate. Orthophosphate + Oxaloacetate <=> H2O + Phosphoenolpyruvate + CO2 (R00345, EC 4.1.1.31). Catalysed by phosphoenolpyruvate carboxylase: L085_03845.
4. Oxaloacetate => (S)-Malate. (S)-Malate + NAD+ <=> Oxaloacetate + NADH + H+ (R00342, EC 1.1.1.37). Catalysed by malate dehydrogenase: L085_02030, L085_06315.
5. (S)-Malate <=> Fumarate. (S)-Malate <=> Fumarate + H2O (R01082, EC 4.2.1.2). Catalysed by fumarate hydratase, class I: L085_07880; fumarate hydratase, class II: fumC (L085_17300).
6. Fumarate <=> Succinate. Quinone + Succinate <=> Hydroquinone + Fumarate (R02164, EC 1.3.5.1). Catalysed by succinate dehydrogenase flavoprotein subunit: sdhA (L085_22300); succinate dehydrogenase iron-sulfur subunit: sdhB (L085_22295); succinate dehydrogenase cytochrome b subunit: sdhC (L085_22310); succinate dehydrogenase membrane anchor subunit: sdhD (L085_22305); succinate dehydrogenase flavoprotein subunit: L085_02285; succinate dehydrogenase iron-sulfur subunit: L085_02290; succinate dehydrogenase subunit C: L085_02295; succinate dehydrogenase subunit D: L085_02300.
7. Succinate => Succinyl-CoA. ATP + Succinate + CoA <=> ADP + Orthophosphate + Succinyl-CoA (R00405, EC 6.2.1.5). Catalysed by succinyl-CoA synthetase alpha subunit: L085_22275; succinyl-CoA synthetase beta subunit: sucC (L085_22280).
8. Succinyl-CoA => 2-Oxoglutarate. Reaction R01197. No gene is listed for this step.
9. 2-Oxoglutarate => Isocitrate. Isocitrate + NADP+ <=> 2-Oxoglutarate + CO2 + NADPH + H+ (R00267, EC 1.1.1.42). Catalysed by isocitrate dehydrogenase: L085_18485.
10. Isocitrate => cis-Aconitate. Isocitrate <=> cis-Aconitate + H2O (R01900, EC 4.2.1.3). Catalysed by aconitate hydratase: L085_15475; aconitate hydratase 2 / 2-methylisocitrate dehydratase: L085_07940.
11. cis-Aconitate => Citrate. Citrate <=> cis-Aconitate + H2O (R01325, EC 4.2.1.3). Catalysed by aconitate hydratase: L085_15475; aconitate hydratase 2 / 2-methylisocitrate dehydratase: L085_07940.
12. Citrate => (3S)-Citryl-CoA. Reaction R01322. No gene is listed for this step.
13. (3S)-Citryl-CoA => Oxaloacetate + Acetyl-CoA. Reaction R00354. No gene is listed for this step.

Further reactions:
* Acetyl-CoA => Malonyl-CoA. ATP + Acetyl-CoA + HCO3- <=> ADP + Orthophosphate + Malonyl-CoA (R00742, EC 6.4.1.2). Catalysed by acetyl-CoA carboxylase, biotin carboxylase subunit: L085_06325; acetyl-CoA carboxylase carboxyl transferase subunit alpha: L085_09225; acetyl-CoA carboxylase carboxyl transferase subunit beta: L085_11445; acetyl-CoA carboxylase biotin carboxyl carrier protein: L085_06330.
* Acetoacetyl-CoA => Acetyl-CoA. 2 Acetyl-CoA <=> CoA + Acetoacetyl-CoA (R00238, EC 2.3.1.9). Catalysed by acetyl-CoA C-acetyltransferase: L085_01405.
* 10-Formyltetrahydrofolate => 5,10-Methenyltetrahydrofolate. 5,10-Methenyltetrahydrofolate + H2O <=> 10-Formyltetrahydrofolate + H+ (R01655, EC 3.5.4.9). Catalysed by methylenetetrahydrofolate dehydrogenase (NADP+) / methenyltetrahydrofolate cyclohydrolase: L085_22870.
* 5,10-Methenyltetrahydrofolate => 5,10-Methylenetetrahydrofolate. 5,10-Methylenetetrahydrofolate + NADP+ <=> 5,10-Methenyltetrahydrofolate + NADPH (R01220, EC 1.5.1.5). Catalysed by methylenetetrahydrofolate dehydrogenase (NADP+) / methenyltetrahydrofolate cyclohydrolase: L085_22870.
* 5,10-Methylenetetrahydrofolate => 5-Methyltetrahydrofolate. 5-Methyltetrahydrofolate + NAD+ <=> 5,10-Methylenetetrahydrofolate + NADH + H+ (R07168, EC 1.5.1.54). Catalysed by methylenetetrahydrofolate reductase (NADH): metF (L085_03850).
* Acetate => Acetyl-CoA. ATP + Acetate + CoA <=> AMP + Diphosphate + Acetyl-CoA (R00235, EC 6.2.1.1). Catalysed by acetyl-CoA synthetase: L085_02550.

Compounds on the reference map, across all species:
CO2; Pyruvate; Acetyl-CoA; 2-Oxoglutarate; Acetate; Oxaloacetate; Succinate; Glyoxylate; Formate; Phosphoenolpyruvate; Malonyl-CoA; Succinyl-CoA; Propanoyl-CoA; Tetrahydrofolate; Fumarate; 5,10-Methylenetetrahydrofolate; (S)-Malate; Citrate; 3-Oxopropanoate; Acetyl phosphate; Succinate semialdehyde; 10-Formyltetrahydrofolate; CO; HCO3-; Isocitrate; Acetoacetyl-CoA; cis-Aconitate; 5-Methyltetrahydrofolate; 5,10-Methenyltetrahydrofolate; (3S)-Citryl-CoA; (S)-Methylmalonyl-CoA; Crotonoyl-CoA; Propenoyl-CoA; 4-Hydroxybutanoic acid; (3S)-Citramalyl-CoA; 3-Hydroxypropanoate; (S)-3-Hydroxybutanoyl-CoA; (R)-Methylmalonyl-CoA; L-Malyl-CoA; 3-Hydroxypropionyl-CoA; L-erythro-3-Methylmalyl-CoA; 2-Methylfumaryl-CoA; 4-Hydroxybutyryl-CoA; 3-Methylfumaryl-CoA

The pathway described above: Carbon fixation pathways in prokaryotes - Serratia sp. FS14
KEGG pathway serf00720
Class: Metabolism > Energy metabolism

Carbon fixation is an important pathway for autotrophs living in various environments. Plants and cyanobacteria fix CO2 as organic compounds using solar energy mainly by the reductive pentose phosphate cycle (also called Calvin cycle, Calvin-Benson cycle, or Calvin-Benson-Bassham cycle). There are, at least, five additional carbon fixation pathways known to exist in autotrophic bacteria and archaea, which differ in reducing compounds, energy source, and oxygen sensitivity of enzymes. (i) The reductive citric acid cycle (Arnon-Buchanan cycle) is found in microaerophiles and anaerobes, such as green sulfur bacteria. In one complete turn of this cycle, four molecules of CO2 are fixed by the enzymes that are sensitive to oxygen, resulting in the production of one molecule of oxaloacetate, which is itself an intermediate of the cycle. (ii) The reductive acetyl-CoA pathway (Wood-Ljungdahl pathway) is found in strictly anaerobic bacteria and archaea (Proteobacteria, Planctomycetes, Spirochaetes, and Euryarchaeota), some of which are methane-forming. A bifunctional enzyme, carbon monoxide dehydrogenase/acetyl-CoA synthase, catalyzes the reactions from CO2 to CO and from CO2 to a methyl group, and then to generate acetyl-CoA. (iii) The 3-hydroxypropionate bicycle is found in some green non-sulphur bacteria of the family Chloroflexaceae. In one complete turn of this bicycle, three molecules of bicarbonate are converted into one molecule of pyruvate. In addition, this bicycle provides the secondary benefit of useful intermediates for biosynthesis: acetyl-CoA, glyoxylate, and succinyl-CoA. (iv) The hydroxypropionate-hydroxybutyrate cycle is found in aerobic Crenarchaeota, Acidianus, Metallosphaera, and Sulfolobales. Some of the intermediates and the carboxylation reactions are the same as in the 3-hydroxypropionate bicycle. One complete turn of this cycle generates two molecules of acetyl-CoA, one of which is reutilized in the the cycle and the other is removed for cell material biosynthesis. (v) The dicarboxylate-hydroxybutyrate cycle was named after its intermediates: succinate (a kind of dicarboxylate) and hydroxybutyrate. This cycle has been found only in Ignicoccus hospitals, a strictly anaerobic hyperthermophilic archaea. Recent genome study suggests that this cycle may exist in Desulfurococcales (to which Ignicoccus belongs) and Thermoproteales (a taxon close to the origin of archaea). The first half of the cycle, from acetyl-CoA to succinate-CoA, corresponds to the reductive citric acid cycle and the latter half of the cycle, from succinate-CoA to two molecules of acetyl-CoA, corresponds to the hydroxypropionate-hydroxybutyrate cycle.

Modules complete in this genome:
* Phosphate acetyltransferase-acetate kinase pathway, acetyl-CoA => acetate (M00579)

Related pathways:
* Carbon fixation by Calvin cycle
